One subsystem of P2_E7 (Mvgnu/glyclact), a genome-scale metabolic model of an organism or community that the file does not name: 9 reactions and 13 genes.
The model file names no subsystems; reactions are grouped by the subsystem or pathway that their identifiers have in BiGG, VMH, KEGG or MetaCyc, so a group may be only a fragment of its pathway.

1. Alanine racemase, EC 5.1.1.1
   L-Alanine ⇌ D-Alanine  (cytosol)
   Genes: HLNFMLOO_01547 or HLNFMLOO_02459 or HLNFMLOO_03541
   Rhea 20249, 20250; KEGG R00401; MetaNetX MNXR95693

2. D-Amino acid dehydrogenase, EC 1.4.99.1
   D-Alanine + FAD + H2O → FADH2 + Ammonium + Pyruvate  (cytosol)
   Genes: HLNFMLOO_03875
   MetaNetX MNXR97073

3. L-alanine transaminase, EC 2.6.1.2
   2-Oxoglutarate + L-Alanine ⇌ L-Glutamate + Pyruvate  (cytosol)
   Genes: HLNFMLOO_04536 or HLNFMLOO_04784
   Rhea 19453, 19454; KEGG R00258; MetaNetX MNXR95698

4. Aspartate transaminase, EC 2.6.1.1
   2-Oxoglutarate + L-Aspartate ⇌ L-Glutamate + Oxaloacetate  (cytosol)
   Genes: HLNFMLOO_01179 or HLNFMLOO_02980 or HLNFMLOO_04028 or HLNFMLOO_04536 or HLNFMLOO_04784
   Rhea 21824, 21825; KEGG R00355; MetaNetX MNXR96079

5. L-asparaginase, EC 3.5.1.1, 3.5.1.38, 3.5.5.4
   L-Asparagine + H2O → L-Aspartate + Ammonium  (periplasm)
   Genes: HLNFMLOO_02209
   Rhea 21016, 21017; KEGG R00485; MetaNetX MNXR96056

6. L-asparaginase, EC 3.5.1.1, 3.5.1.38, 3.5.5.4
   L-Asparagine + H2O → L-Aspartate + Ammonium  (cytosol)
   Genes: HLNFMLOO_02209
   Rhea 21016, 21017; KEGG R00485; MetaNetX MNXR96056

7. Asparagine synthase (glutamine-hydrolysing), EC 6.3.5.4
   L-Aspartate + ATP + L-Glutamine + H2O → AMP + L-Asparagine + L-Glutamate + H+ + Diphosphate  (cytosol)
   Genes: HLNFMLOO_02170 or HLNFMLOO_04097
   Rhea 12228, 12229; KEGG R00578; MetaNetX MNXR96059

8. Asparagine synthetase, EC 6.3.1.1, 6.3.5.4
   L-Aspartate + ATP + Ammonium → AMP + L-Asparagine + H+ + Diphosphate  (cytosol)
   Genes: HLNFMLOO_02170
   Rhea 11372, 11373; KEGG R00483; MetaNetX MNXR96060

9. L-aspartase, EC 4.3.1.1
   L-Aspartate → Fumarate + Ammonium  (cytosol)
   Genes: HLNFMLOO_04416
   Rhea 16601, 16602; KEGG R00490; MetaNetX MNXR96099

Subsystem: Alanine and Aspartate Metabolism